Organism: Rattus norvegicus
Category: Metabolic
Propagated by homology from PW016201

## Description
Phosphatidylethanolamines (PE) are a class of phospholipids that incorporate a phosphoric acid headgroup into a diacylglycerol backbone. They are the second most abundant phospholipid in eukaryotic cell membranes, and contrary to phosphatidylcholine, it is concentrated with phosphatidylserine in the cell membrane's inner leaflet. In the visualization, all enzymes that are dark green in colour are membrane-localized. The first pathway synthesizes phosphatidylethanolamine from ethanolamine via the Kennedy pathway. First, the cytosol-localized enzyme choline/ethanolamine kinase catalyzes the conversion of choline into phosphocholine. Second, choline-phosphate cytidylyltransferase, localized to the endoplasmic reticulum membrane, catalyzes the conversion of phosphocholine to CDP-choline. Last, choline/ethanolaminephosphotransferase catalyzes phosphatidylcholine biosynthesis from CDP-choline. It requires either magnesium or manganese ions as cofactors. Phosphatidylethanolamine is also synthesized from phosphatidylserine at the mitochondrial inner membrane by phosphatidylserine decarboxylase. Phosphatidylserine, itself, is synthesized using a base-exchange reaction with phosphatidylcholine. This reaction is catalyzed by phosphatidylserine synthase which is located in the endoplasmic reticulum membrane.

## Reactions
1. PC(18:3(6Z,9Z,12Z)/20:1(11Z)) + L-Serine => Choline + PS(18:3(6Z,9Z,12Z)/20:1(11Z)); catalysed by Phosphatidylserine synthase 1 (Ptdss1); EC 2.7.8.-
2. Transport: PS(18:3(6Z,9Z,12Z)/20:1(11Z)) [Endoplasmic Reticulum Membrane] => PS(18:3(6Z,9Z,12Z)/20:1(11Z)) [Mitochondrial Inner Membrane]
3. PS(18:3(6Z,9Z,12Z)/20:1(11Z)) => PE(18:3(6Z,9Z,12Z)/20:1(11Z)) + Carbon dioxide; catalysed by Phosphatidylserine decarboxylase proenzyme, mitochondrial (Pisd)
4. Transport: PE(18:3(6Z,9Z,12Z)/20:1(11Z)) [Endoplasmic Reticulum Membrane] => PE(18:3(6Z,9Z,12Z)/20:1(11Z)) [Mitochondrial Inner Membrane]
5. Ethanolamine + Adenosine triphosphate => Adenosine diphosphate + Hydrogen Ion + O-Phosphoethanolamine; catalysed by Choline/ethanolamine kinase (Chka); EC 2.7.1.82
6. Cytidine triphosphate + O-Phosphoethanolamine => CDP-Ethanolamine + Pyrophosphate; catalysed by Ethanolamine-phosphate cytidylyltransferase (Pcyt2); EC 2.7.7.14
7. DG(18:3(6Z,9Z,12Z)/20:1(11Z)/0:0) + CDP-Ethanolamine => Cytidine monophosphate + PE(18:3(6Z,9Z,12Z)/20:1(11Z)); catalysed by Cholinephosphotransferase 1 (Chpt1)

## Linked pathways
Phosphatidylcholine Biosynthesis via PC(18:3(6Z,9Z,12Z)/20:1(11Z))

## Proteins
Phosphatidylserine decarboxylase proenzyme, mitochondrial (Pisd, D3ZAW2); Phosphatidylserine synthase 1 (Ptdss1, Q5PQL5); Ethanolamine-phosphate cytidylyltransferase (Pcyt2, O88637); Choline kinase alpha (Chka, Q01134); Cholinephosphotransferase 1 (Chpt1, Q66H21)

## Metabolites
Adenosine diphosphate; Adenosine triphosphate; CDP-Ethanolamine; Carbon dioxide; Choline; Cytidine monophosphate; Cytidine triphosphate; DG(18:3(6Z,9Z,12Z)/20:1(11Z)/0:0); Ethanolamine; Hydrogen Ion; L-Serine; O-Phosphoethanolamine; PC(18:3(6Z,9Z,12Z)/20:1(11Z)); PE(18:3(6Z,9Z,12Z)/20:1(11Z)); PS(18:3(6Z,9Z,12Z)/20:1(11Z)); Pyrophosphate

Pathway: Phosphatidylethanolamine Biosynthesis PE(18:3(6Z,9Z,12Z)/20:1(11Z)) (SMP0087709, PW088728)